A KEGG organism pathway
Organism: Paracoccus liaowanqingii (Prokaryotes > Bacteria > Alphaproteobacteria > Paracoccus)
Genes are placed on KEGG's reference pathway by orthology. The organism may not use every step.
Only part of this genome's gene assignments is listed here. (part 2 of 2)

[Further reactions]
- Pyruvate + Succinate semialdehyde <=> 2,4-Dihydroxyhept-2-enedioate. Succinate semialdehyde + Pyruvate <=> 2,4-Dihydroxyhept-2-enedioate (R01647, EC 4.1.2.52). Catalysed by 4-hydroxy-2-oxoheptanedioate aldolase: E4191_20275.
- Succinate semialdehyde <=> Succinate. Succinate semialdehyde + NAD+ + H2O <=> Succinate + NADH + H+ (R00713, EC 1.2.1.16). Catalysed by succinate-semialdehyde dehydrogenase / glutarate-semialdehyde dehydrogenase: E4191_01685, E4191_05905.
- Succinate semialdehyde <=> Succinate. Succinate semialdehyde + NADP+ + H2O <=> Succinate + NADPH + H+ (R00714, EC 1.2.1.16, 1.2.1.79). Catalysed by succinate-semialdehyde dehydrogenase / glutarate-semialdehyde dehydrogenase: E4191_01685, E4191_05905.
- (S)-3-Hydroxybutanoyl-CoA <=> Acetoacetyl-CoA. (S)-3-Hydroxybutanoyl-CoA + NADP+ <=> Acetoacetyl-CoA + NADPH + H+ (R01976, EC 1.1.1.157). Catalysed by 3-hydroxybutyryl-CoA dehydrogenase: E4191_13175.
- 3-Methyl-cis,cis-hexadienedioate <=> 3-Methylmuconolactone (R09229, EC 5.5.1.1). Catalysed by muconate cycloisomerase: E4191_03940.
- L-Glutamate <=> L-Glutamine. 2 L-Glutamate + NADP+ <=> L-Glutamine + 2-Oxoglutarate + NADPH + H+ (R00114, EC 1.4.1.13). Catalysed by glutamate synthase (NADPH) large chain: gltB; glutamate synthase (NADPH) small chain: E4191_14430.
- L-Glutamate <=> 2-Oxoglutarate. L-Glutamate + NAD+ + H2O <=> 2-Oxoglutarate + Ammonia + NADH + H+ (R00243, EC 1.4.1.3). Catalysed by glutamate dehydrogenase (NAD(P)+): E4191_01840.
- 2-Oxoglutarate <=> Succinyl-CoA. 2-Oxoglutarate + CoA + NAD+ <=> Succinyl-CoA + CO2 + NADH + H+ (R08549, EC 1.2.1.105). Catalysed by 2-oxoglutarate dehydrogenase E1 component: E4191_08505; dihydrolipoyl dehydrogenase: lpdA, E4191_21750; 2-oxoglutarate dehydrogenase E2 component (dihydrolipoamide succinyltransferase): odhB (E4191_08510).
- 4-Aminobutanoate <=> Succinate semialdehyde. 4-Aminobutanoate + Pyruvate <=> Succinate semialdehyde + L-Alanine (R10178, EC 2.6.1.96). Catalysed by 4-aminobutyrate---pyruvate transaminase: E4191_13530, E4191_16990.
- L-Glutamate <=> L-Glutamyl-tRNA(Glu). tRNA(Glu) + L-Glutamate + ATP <=> L-Glutamyl-tRNA(Glu) + Diphosphate + AMP (R05578, EC 6.1.1.17). Catalysed by glutamyl-tRNA synthetase: E4191_02400, E4191_13515.
- 5-Aminolevulinate <=> Porphobilinogen. 2 5-Aminolevulinate <=> Porphobilinogen + 2 H2O (R00036, EC 4.2.1.24). Catalysed by porphobilinogen synthase: hemB (E4191_11590).
- Porphobilinogen <=> Hydroxymethylbilane. 4 Porphobilinogen + H2O <=> Hydroxymethylbilane + 4 Ammonia (R00084, EC 2.5.1.61). Catalysed by hydroxymethylbilane synthase: hemC (E4191_06890).
- Hydroxymethylbilane <=> Uroporphyrinogen III. Hydroxymethylbilane <=> Uroporphyrinogen III + H2O (R03165, EC 4.2.1.75). Catalysed by uroporphyrinogen-III synthase: E4191_02685.
- Uroporphyrinogen III <=> Precorrin 2. 2 S-Adenosyl-L-methionine + Uroporphyrinogen III <=> 2 S-Adenosyl-L-homocysteine + Precorrin 2 (R03194, EC 2.1.1.107). Catalysed by uroporphyrin-III C-methyltransferase: cobA (E4191_14395).
- 3-Phospho-D-glycerate <=> 3-Phosphonooxypyruvate. 3-Phospho-D-glycerate + NAD+ <=> 3-Phosphonooxypyruvate + NADH + H+ (R01513, EC 1.1.1.95). Catalysed by D-3-phosphoglycerate dehydrogenase / 2-oxoglutarate reductase: E4191_14525.
- D-Ribose 5-phosphate <=> 5-Phospho-alpha-D-ribose 1-diphosphate. ATP + D-Ribose 5-phosphate <=> AMP + 5-Phospho-alpha-D-ribose 1-diphosphate (R01049, EC 2.7.6.1). Catalysed by ribose-phosphate pyrophosphokinase: E4191_09390.
- D-Lysine <=> 6-Amino-2-oxohexanoate. D-Lysine + 2-Oxo acid <=> 6-Amino-2-oxohexanoate + D-Amino acid (R02851, EC 2.6.1.21). Catalysed by D-alanine transaminase: E4191_12745.
- L-Serine <=> O-Acetyl-L-serine. L-Serine + Acetyl-CoA <=> O-Acetyl-L-serine + CoA (R00586, EC 2.3.1.30). Catalysed by serine O-acetyltransferase: cysE (E4191_06590), E4191_12855.
- Hydrogen sulfide + O-Acetyl-L-serine <=> Acetate + L-Cysteine. O-Acetyl-L-serine + Hydrogen sulfide <=> L-Cysteine + Acetate (R00897, EC 2.5.1.47). Catalysed by cysteine synthase: E4191_08050.
- L-Serine <=> 5,10-Methylenetetrahydromethanopterin. L-Serine + 5,6,7,8-Tetrahydromethanopterin <=> 5,10-Methylenetetrahydromethanopterin + Glycine + H2O (R09099, EC 2.1.2.1). Catalysed by glycine hydroxymethyltransferase: E4191_07155.
- 2-Phospho-D-glycerate <=> 3-Phospho-D-glycerate (R01518, EC 5.4.2.12). Catalysed by 2,3-bisphosphoglycerate-independent phosphoglycerate mutase: E4191_01210.
- alpha-D-Glucose 6-phosphate <=> beta-D-Fructose 6-phosphate (R02740, EC 5.3.1.9). Catalysed by glucose-6-phosphate isomerase: E4191_08610.
- Toluate <=> cis-1,2-Dihydroxy-4-methylcyclohexa-3,5-diene-1-carboxylate. Toluate + Oxygen + NADPH + H+ <=> cis-1,2-Dihydroxy-4-methylcyclohexa-3,5-diene-1-carboxylate + NADP+ (R05291, EC 1.14.12.-). Catalysed by benzoate/toluate 1,2-dioxygenase subunit alpha: benA; benzoate/toluate 1,2-dioxygenase subunit beta: benB.
- Homogentisate <=> 4-Maleylacetoacetate. Homogentisate + Oxygen <=> 4-Maleylacetoacetate (R02519, EC 1.13.11.5). Catalysed by homogentisate 1,2-dioxygenase: E4191_15640.
- 3-Fumarylpyruvate <=> Fumarate + Pyruvate. 3-Fumarylpyruvate + H2O <=> Fumarate + Pyruvate (R01085, EC 3.7.1.20). Catalysed by fumarylpyruvate hydrolase: E4191_04385.
- 3,4-Dihydroxybenzoate <=> 3-Carboxy-cis,cis-muconate. 3,4-Dihydroxybenzoate + Oxygen <=> 3-Carboxy-cis,cis-muconate (R01631, EC 1.13.11.3). Catalysed by protocatechuate 3,4-dioxygenase, alpha subunit: pcaG (E4191_19185); protocatechuate 3,4-dioxygenase, beta subunit: pcaH (E4191_19190).
- Formate <=> CO2. Formate + NAD+ <=> H+ + CO2 + NADH (R00519, EC 1.17.1.9). Catalysed by formate dehydrogenase major subunit: E4191_06455; formate dehydrogenase subunit delta: E4191_06465.
- 4-Hydroxybenzoate <=> 3,4-Dihydroxybenzoate. 4-Hydroxybenzoate + Oxygen + NADPH + H+ <=> 3,4-Dihydroxybenzoate + NADP+ + H2O (R01298, EC 1.14.13.2). Catalysed by p-hydroxybenzoate 3-monooxygenase: pobA (E4191_19280).
- Benzoate <=> (1R,6S)-1,6-Dihydroxycyclohexa-2,4-diene-1-carboxylate. Benzoate + NADPH + H+ + Oxygen <=> (1R,6S)-1,6-Dihydroxycyclohexa-2,4-diene-1-carboxylate + NADP+ (R05622, EC 1.14.12.10). Catalysed by benzoate/toluate 1,2-dioxygenase subunit alpha: benA; benzoate/toluate 1,2-dioxygenase subunit beta: benB.
- Formaldehyde <=> S-(Hydroxymethyl)glutathione. Glutathione + Formaldehyde <=> S-(Hydroxymethyl)glutathione (R06982, EC 4.4.1.22). Catalysed by S-(hydroxymethyl)glutathione synthase: gfa (E4191_03490), gfa (E4191_06110), gfa (E4191_14885).
- S-(Hydroxymethyl)glutathione <=> S-Formylglutathione. S-(Hydroxymethyl)glutathione + NAD+ <=> S-Formylglutathione + NADH + H+ (R06983, EC 1.1.1.284). Catalysed by S-(hydroxymethyl)glutathione dehydrogenase / alcohol dehydrogenase: E4191_14880.
- S-Formylglutathione <=> Formate. S-Formylglutathione + H2O <=> Formate + Glutathione (R00527, EC 3.1.2.12). Catalysed by S-formylglutathione hydrolase: fghA (E4191_14865).
- D-Gluconic acid <=> 6-Phospho-D-gluconate. ATP + D-Gluconic acid <=> ADP + 6-Phospho-D-gluconate (R01737, EC 2.7.1.12). Catalysed by gluconokinase: E4191_06075, E4191_06270, E4191_19465, E4191_23400.
- 2-Dehydro-3-deoxy-D-gluconate <=> (4S)-4,6-Dihydroxy-2,5-dioxohexanoate. 2-Dehydro-3-deoxy-D-gluconate + NAD+ <=> (4S)-4,6-Dihydroxy-2,5-dioxohexanoate + NADH + H+ (R01542, EC 1.1.1.127). Catalysed by 2-dehydro-3-deoxy-D-gluconate 5-dehydrogenase: kduD (E4191_09810).
- L-Aspartate 4-semialdehyde <=> (2S,4S)-4-Hydroxy-2,3,4,5-tetrahydrodipicolinate. L-Aspartate 4-semialdehyde + Pyruvate <=> (2S,4S)-4-Hydroxy-2,3,4,5-tetrahydrodipicolinate + H2O (R10147, EC 4.3.3.7). Catalysed by 4-hydroxy-tetrahydrodipicolinate synthase: E4191_11855, E4191_13875, E4191_18105.
- 5-Hydroxyectoine <=> (2S,3S)-2-Acetamido-3-hydroxy-4-aminobutyrate. 5-Hydroxyectoine + H2O <=> (2S,3S)-2-Acetamido-3-hydroxy-4-aminobutyrate (R13638, EC 3.5.4.44). Catalysed by ectoine hydrolase: doeA.
- (2S,3S)-2-Acetamido-3-hydroxy-4-aminobutyrate <=> 4-Amino-L-allothreonine. (2S,3S)-2-Acetamido-3-hydroxy-4-aminobutyrate + H2O <=> 4-Amino-L-allothreonine + Acetate (R13639, EC 3.5.1.125). Catalysed by N2-acetyl-L-2,4-diaminobutanoate deacetylase: doeB.
- 3-Hydroxypimeloyl-CoA <=> 3-Oxopimeloyl-CoA. 3-Hydroxypimeloyl-CoA + NAD+ <=> 3-Oxopimeloyl-CoA + NADH + H+ (R05305, EC 1.1.1.35). Catalysed by 3-hydroxyacyl-CoA dehydrogenase / enoyl-CoA hydratase / 3-hydroxybutyryl-CoA epimerase: E4191_12540; 3-hydroxyacyl-CoA dehydrogenase: E4191_01540.
- Xanthine <=> Urate. Xanthine + NAD+ + H2O <=> Urate + NADH + H+ (R02103, EC 1.17.1.4). Catalysed by xanthine dehydrogenase YagR molybdenum-binding subunit: E4191_08800, E4191_17095; xanthine dehydrogenase YagS FAD-binding subunit: E4191_08805, E4191_17090; xanthine dehydrogenase small subunit: xdhA (E4191_04705); xanthine dehydrogenase large subunit: xdhB (E4191_04710); xanthine dehydrogenase YagT iron-sulfur-binding subunit: E4191_08810, E4191_17085.
- 5-Hydroxyisourate <=> 5-Hydroxy-2-oxo-4-ureido-2,5-dihydro-1H-imidazole-5-carboxylate. 5-Hydroxyisourate + H2O <=> 5-Hydroxy-2-oxo-4-ureido-2,5-dihydro-1H-imidazole-5-carboxylate (R06601, EC 3.5.2.17). Catalysed by 5-hydroxyisourate hydrolase: uraH (E4191_04690).
- (S)-Allantoin <=> Allantoate. (S)-Allantoin + H2O <=> Allantoate (R02425, EC 3.5.2.5). Catalysed by allantoinase: puuE (E4191_04675).
- Urea <=> HCO3- + Ammonia. Urea + 2 H2O <=> HCO3- + 2 Ammonia (R13420, EC 3.5.1.5). Catalysed by urease subunit alpha: ureC (E4191_13685); urease subunit beta: E4191_13680; urease subunit gamma: E4191_13675.
- Ammonia <=> L-Glutamine. ATP + L-Glutamate + Ammonia <=> ADP + Orthophosphate + L-Glutamine (R00253, EC 6.3.1.2). Catalysed by glutamine synthetase: glnA (E4191_07080), E4191_09660, E4191_11800, E4191_12475, E4191_17240.
- Allantoate <=> (S)-Ureidoglycine. Allantoate + H2O <=> (S)-Ureidoglycine + Ammonia + CO2 (R02423, EC 3.5.3.9). Catalysed by allantoate deiminase: E4191_08785.
- (S)-Ureidoglycine <=> (S)-Ureidoglycolate. (S)-Ureidoglycine + H2O <=> (S)-Ureidoglycolate + Ammonia (R05554, EC 3.5.3.26). Catalysed by (S)-ureidoglycine aminohydrolase: E4191_04670.
- Acrylic acid <=> Acrylamide. Acrylic acid + Ammonia <=> Acrylamide + H2O (R05551, EC 3.5.1.4). Catalysed by amidase: E4191_03860, E4191_20045, E4191_20055, E4191_20115.
- 3'-Phosphoadenylyl sulfate <=> Adenylyl sulfate. 3'-Phosphoadenylyl sulfate + H2O <=> Adenylyl sulfate + Orthophosphate (R00508, EC 3.1.3.7). Catalysed by 3'(2'), 5'-bisphosphate nucleotidase: cysQ (E4191_14730).
- O-Succinyl-L-homoserine + Hydrogen sulfide <=> L-Homocysteine + Succinate (R01288, EC 2.5.1.-). Catalysed by O-succinylhomoserine sulfhydrylase: metZ (E4191_02975).
- 3-Oxoadipate <=> 3-Oxoadipyl-CoA. Succinyl-CoA + 3-Oxoadipate <=> Succinate + 3-Oxoadipyl-CoA (R02990, EC 2.8.3.6). Catalysed by 3-oxoadipate CoA-transferase, alpha subunit: E4191_19135; 3-oxoadipate CoA-transferase, beta subunit: E4191_19130.
- Thiosulfate <=> Sulfite. Thiosulfate + Cyanide ion <=> Sulfite + Thiocyanate (R01931, EC 2.8.1.1). Catalysed by thiosulfate/3-mercaptopyruvate sulfurtransferase: sseA (E4191_01705), E4191_22355.
- D-Glucose 1-phosphate <=> UDP-glucose. UTP + D-Glucose 1-phosphate <=> Diphosphate + UDP-glucose (R00289, EC 2.7.7.9). Catalysed by UTP--glucose-1-phosphate uridylyltransferase: E4191_14740.
- UDP-glucose <=> UDP-glucuronate. UDP-glucose + H2O + 2 NAD+ <=> UDP-glucuronate + 2 NADH + 2 H+ (R00286, EC 1.1.1.22). Catalysed by UDPglucose 6-dehydrogenase: E4191_16695, E4191_21015.
- O-Phospho-L-serine <=> L-Serine. O-Phospho-L-serine + H2O <=> L-Serine + Orthophosphate (R00582, EC 3.1.3.3). Catalysed by phosphoserine phosphatase: serB (E4191_00155).
- Ethanol <=> Acetaldehyde. Ethanol + NAD+ <=> Acetaldehyde + NADH + H+ (R00754, EC 1.1.1.1). Catalysed by S-(hydroxymethyl)glutathione dehydrogenase / alcohol dehydrogenase: E4191_14880.
- D-Fructose 1-phosphate <=> Glycerone phosphate. D-Fructose 1-phosphate <=> Glycerone phosphate + D-Glyceraldehyde (R02568, EC 4.1.2.13). Catalysed by fructose-bisphosphate aldolase, class II: E4191_09950; fructose-bisphosphate aldolase, class I: E4191_05225.
- alpha-D-Glucose <=> beta-D-Glucose (R01602, EC 5.1.3.3). Catalysed by aldose 1-epimerase: E4191_18465.
- beta-D-Glucose <=> D-Glucono-1,5-lactone. beta-D-Glucose + NAD+ <=> D-Glucono-1,5-lactone + NADH + H+ (R01520, EC 1.1.1.47). Catalysed by glucose 1-dehydrogenase: E4191_08685.
- beta-D-Glucose <=> D-Glucono-1,5-lactone. beta-D-Glucose + NADP+ <=> D-Glucono-1,5-lactone + NADPH + H+ (R01521, EC 1.1.1.47). Catalysed by glucose 1-dehydrogenase: E4191_08685.
- beta-D-Glucose <=> beta-D-Glucose 6-phosphate. ATP + beta-D-Glucose <=> ADP + beta-D-Glucose 6-phosphate (R01600, EC 2.7.1.2). Catalysed by glucokinase: E4191_15090.
- alpha-D-Glucose <=> alpha-D-Glucose 6-phosphate. ATP + alpha-D-Glucose <=> ADP + alpha-D-Glucose 6-phosphate (R01786, EC 2.7.1.2). Catalysed by glucokinase: E4191_15090.
- myo-Inositol <=> 2,4,6/3,5-Pentahydroxycyclohexanone. myo-Inositol + NAD+ <=> 2,4,6/3,5-Pentahydroxycyclohexanone + NADH + H+ (R01183, EC 1.1.1.18). Catalysed by myo-inositol 2-dehydrogenase / D-chiro-inositol 1-dehydrogenase: E4191_14025, E4191_23505.
- 2,4,6/3,5-Pentahydroxycyclohexanone <=> 3D-3,5/4-Trihydroxycyclohexane-1,2-dione. 2,4,6/3,5-Pentahydroxycyclohexanone <=> 3D-3,5/4-Trihydroxycyclohexane-1,2-dione + H2O (R02782, EC 4.2.1.44). Catalysed by inosose dehydratase: iolE (E4191_23525).
- 3D-3,5/4-Trihydroxycyclohexane-1,2-dione <=> 5-Deoxy-D-glucuronate. 3D-3,5/4-Trihydroxycyclohexane-1,2-dione + H2O <=> 5-Deoxy-D-glucuronate (R08603, EC 3.7.1.22). Catalysed by 3D-(3,5/4)-trihydroxycyclohexane-1,2-dione acylhydrolase (decyclizing): iolD (E4191_23520).
- 5-Deoxy-D-glucuronate <=> 2-Deoxy-5-keto-D-gluconic acid (R08503, EC 5.3.1.30). Catalysed by 5-deoxy-glucuronate isomerase: iolB (E4191_23530).
- 2-Deoxy-5-keto-D-gluconic acid <=> 2-Deoxy-5-keto-D-gluconic acid 6-phosphate. 2-Deoxy-5-keto-D-gluconic acid + ATP <=> 2-Deoxy-5-keto-D-gluconic acid 6-phosphate + ADP (R05661, EC 2.7.1.92). Catalysed by 5-dehydro-2-deoxygluconokinase: iolC (E4191_23515).
- D-Glucuronate <=> D-Fructuronate (R01482, EC 5.3.1.12). Catalysed by glucuronate isomerase: uxaC.
- Pyridoxamine <=> Pyridoxal. Pyridoxamine + H2O + Oxygen <=> Pyridoxal + Ammonia + Hydrogen peroxide (R01710, EC 1.4.3.5). Catalysed by pyridoxamine 5'-phosphate oxidase: pdxH (E4191_06970), E4191_18555.
- Pyridoxine <=> Pyridoxal. Pyridoxine + Oxygen <=> Pyridoxal + Hydrogen peroxide (R01711, EC 1.4.3.5). Catalysed by pyridoxamine 5'-phosphate oxidase: pdxH, E4191_18555.
- O-Phospho-L-homoserine <=> L-Threonine. O-Phospho-L-homoserine + H2O <=> L-Threonine + Orthophosphate (R01466, EC 4.2.3.1). Catalysed by threonine synthase: E4191_03225.
- L-Threonine <=> Glycine. L-Threonine <=> Glycine + Acetaldehyde (R00751, EC 4.1.2.48). Catalysed by threonine aldolase: E4191_05395.
- L-Homoserine <=> L-Aspartate 4-semialdehyde. L-Homoserine + NAD+ <=> L-Aspartate 4-semialdehyde + NADH + H+ (R01773, EC 1.1.1.3). Catalysed by homoserine dehydrogenase: E4191_05230.
- L-Homoserine <=> L-Aspartate 4-semialdehyde. L-Homoserine + NADP+ <=> L-Aspartate 4-semialdehyde + NADPH + H+ (R01775, EC 1.1.1.3). Catalysed by homoserine dehydrogenase: E4191_05230.
- L-Homoserine <=> O-Succinyl-L-homoserine. Succinyl-CoA + L-Homoserine <=> CoA + O-Succinyl-L-homoserine (R01777, EC 2.3.1.46). Catalysed by homoserine O-succinyltransferase/O-acetyltransferase: E4191_04890.
- Testosterone <=> Androstenedione. Testosterone + NAD+ <=> Androstenedione + NADH + H+ (R01836, EC 1.1.1.51). Catalysed by 3(or 17)beta-hydroxysteroid dehydrogenase: E4191_06175.
- Testosterone <=> Androstenedione. Testosterone + NADP+ <=> Androstenedione + NADPH + H+ (R01838, EC 1.1.1.51). Catalysed by 3(or 17)beta-hydroxysteroid dehydrogenase: E4191_06175.
- L-Rhamnose <=> L-Rhamnulose (R02437, EC 5.3.1.14). Catalysed by L-rhamnose isomerase / sugar isomerase: rhaI (E4191_21230).
- D-Mannonate <=> D-Fructuronate. D-Mannonate + NAD+ <=> D-Fructuronate + NADH + H+ (R02454, EC 1.1.1.57). Catalysed by fructuronate reductase: E4191_09805.
- (4R,7R)-4-Isopropenyl-7-methyl-2-oxo-oxepanone <=> (3R)-6-Hydroxy-3-isopropenyl-heptanoate. (4R,7R)-4-Isopropenyl-7-methyl-2-oxo-oxepanone + H2O <=> (3R)-6-Hydroxy-3-isopropenyl-heptanoate (R06390, EC 3.1.1.83). Catalysed by epsilon-lactone hydrolase: E4191_03985.
- epsilon-Caprolactone <=> 6-Hydroxyhexanoic acid. epsilon-Caprolactone + H2O <=> 6-Hydroxyhexanoic acid (R03751, EC 3.1.1.83). Catalysed by epsilon-lactone hydrolase: E4191_03985.
- N-Succinyl-LL-2,6-diaminoheptanedioate <=> LL-2,6-Diaminoheptanedioate. N-Succinyl-LL-2,6-diaminoheptanedioate + H2O <=> Succinate + LL-2,6-Diaminoheptanedioate (R02734, EC 3.5.1.18). Catalysed by succinyl-diaminopimelate desuccinylase: dapE (E4191_01970).
- LL-2,6-Diaminoheptanedioate <=> meso-2,6-Diaminoheptanedioate (R02735, EC 5.1.1.7). Catalysed by diaminopimelate epimerase: E4191_01065.
- meso-2,6-Diaminoheptanedioate <=> L-Lysine. meso-2,6-Diaminoheptanedioate <=> L-Lysine + CO2 (R00451, EC 4.1.1.20). Catalysed by diaminopimelate decarboxylase: lysA (E4191_02075).
- 2-Carboxy-2,5-dihydro-5-oxofuran-2-acetate <=> 3-Carboxy-cis,cis-muconate (R03307, EC 5.5.1.2). Catalysed by 3-carboxy-cis,cis-muconate cycloisomerase: E4191_19175.
- 2-Carboxy-2,5-dihydro-5-oxofuran-2-acetate <=> 2-Oxo-2,3-dihydrofuran-5-acetate. 2-Carboxy-2,5-dihydro-5-oxofuran-2-acetate <=> 2-Oxo-2,3-dihydrofuran-5-acetate + CO2 (R03470, EC 4.1.1.44). Catalysed by 4-carboxymuconolactone decarboxylase: E4191_11980, pcaC (E4191_19195).
- D-Allose 6-phosphate <=> D-Allulose 6-phosphate (R09030, EC 5.3.1.6). Catalysed by ribose 5-phosphate isomerase B: rpiB.
- 3-Hydroxy-3-(4-methylpent-3-en-1-yl)glutaryl-CoA <=> 7-Methyl-3-oxo-6-octenoyl-CoA. 3-Hydroxy-3-(4-methylpent-3-en-1-yl)glutaryl-CoA <=> 7-Methyl-3-oxo-6-octenoyl-CoA + Acetate (R08090, EC 4.1.3.4). Catalysed by hydroxymethylglutaryl-CoA lyase: E4191_05830, E4191_07145, E4191_15400.
- (2E)-5-Methylhexa-2,4-dienoyl-CoA <=> 3-Hydroxy-5-methylhex-4-enoyl-CoA. (2E)-5-Methylhexa-2,4-dienoyl-CoA + H2O <=> 3-Hydroxy-5-methylhex-4-enoyl-CoA (R08093, EC 4.2.1.17). Catalysed by 3-hydroxyacyl-CoA dehydrogenase / enoyl-CoA hydratase / 3-hydroxybutyryl-CoA epimerase: E4191_12540.
- 3-Hydroxy-5-methylhex-4-enoyl-CoA <=> 5-Methyl-3-oxo-4-hexenoyl-CoA. 3-Hydroxy-5-methylhex-4-enoyl-CoA + NAD+ <=> 5-Methyl-3-oxo-4-hexenoyl-CoA + NADH + H+ (R08094, EC 1.1.1.35). Catalysed by 3-hydroxyacyl-CoA dehydrogenase / enoyl-CoA hydratase / 3-hydroxybutyryl-CoA epimerase: E4191_12540.
- O-Phospho-L-serine <=> 3-Phosphonooxypyruvate. O-Phospho-L-serine + 2-Oxoglutarate <=> 3-Phosphonooxypyruvate + L-Glutamate (R04173, EC 2.6.1.52). Catalysed by phosphoserine aminotransferase: E4191_14520.
- 2,3,4,5-Tetrahydrodipicolinate <=> (2S,4S)-4-Hydroxy-2,3,4,5-tetrahydrodipicolinate. 2,3,4,5-Tetrahydrodipicolinate + NAD+ + H2O <=> (2S,4S)-4-Hydroxy-2,3,4,5-tetrahydrodipicolinate + NADH + H+ (R04198, EC 1.17.1.8). Catalysed by 4-hydroxy-tetrahydrodipicolinate reductase: E4191_15205.
- 2,3,4,5-Tetrahydrodipicolinate <=> (2S,4S)-4-Hydroxy-2,3,4,5-tetrahydrodipicolinate. 2,3,4,5-Tetrahydrodipicolinate + NADP+ + H2O <=> (2S,4S)-4-Hydroxy-2,3,4,5-tetrahydrodipicolinate + NADPH + H+ (R04199, EC 1.17.1.8). Catalysed by 4-hydroxy-tetrahydrodipicolinate reductase: E4191_15205.
- 3-Chloro-cis,cis-muconate <=> Protoanemonin. 3-Chloro-cis,cis-muconate <=> Protoanemonin + Hydrochloric acid + CO2 (R05390, EC 5.5.1.1). Catalysed by muconate cycloisomerase: E4191_03940.
- Protoanemonin <=> cis-Acetylacrylate. Protoanemonin + H2O <=> cis-Acetylacrylate (R05510, EC 3.1.1.45). Catalysed by carboxymethylenebutenolidase: E4191_17845.
- 2,3,4,5-Tetrahydrodipicolinate <=> N-Succinyl-2-L-amino-6-oxoheptanedioate. Succinyl-CoA + 2,3,4,5-Tetrahydrodipicolinate + H2O <=> CoA + N-Succinyl-2-L-amino-6-oxoheptanedioate (R04365, EC 2.3.1.117). Catalysed by 2,3,4,5-tetrahydropyridine-2,6-dicarboxylate N-succinyltransferase: dapD (E4191_00190).
- N-Succinyl-LL-2,6-diaminoheptanedioate <=> N-Succinyl-2-L-amino-6-oxoheptanedioate. N-Succinyl-LL-2,6-diaminoheptanedioate + 2-Oxoglutarate <=> N-Succinyl-2-L-amino-6-oxoheptanedioate + L-Glutamate (R04475, EC 2.6.1.17). Catalysed by acetylornithine/N-succinyldiaminopimelate aminotransferase: E4191_13235.
- (1E,3E)-4-Hydroxybuta-1,3-diene-1,2,4-tricarboxylate <=> (1E)-4-Oxobut-1-ene-1,2,4-tricarboxylate. (1E)-4-Oxobut-1-ene-1,2,4-tricarboxylate <=> (1E,3E)-4-Hydroxybuta-1,3-diene-1,2,4-tricarboxylate (R07839, EC 5.3.2.8). Catalysed by 4-oxalomesaconate tautomerase: E4191_23195.
- cis-4-Carboxymethylenebut-2-en-4-olide <=> 2-Maleylacetate. cis-4-Carboxymethylenebut-2-en-4-olide + H2O <=> 2-Maleylacetate (R03893, EC 3.1.1.45). Catalysed by carboxymethylenebutenolidase: E4191_17845.
- Chloroacetaldehyde <=> Chloroacetic acid. Chloroacetaldehyde + NAD+ + H2O <=> Chloroacetic acid + NADH + H+ (R05286, EC 1.2.1.3). Catalysed by aldehyde dehydrogenase (NAD+): E4191_01375, E4191_03015, E4191_20270.
- Chloroacetic acid <=> Glycolate. Chloroacetic acid + H2O <=> Glycolate + Hydrochloric acid (R05287, EC 3.8.1.2). Catalysed by 2-haloacid dehalogenase: E4191_11700.
- 4-Methylmuconolactone <=> 3-Methyl-cis,cis-hexadienedioate (R05300, EC 5.5.1.1). Catalysed by muconate cycloisomerase: E4191_03940.
- trans-3-Chloro-2-propene-1-ol <=> trans-3-Chloroallyl aldehyde. trans-3-Chloro-2-propene-1-ol + NAD+ <=> trans-3-Chloroallyl aldehyde + NADH + H+ (R05233, EC 1.1.1.1). Catalysed by S-(hydroxymethyl)glutathione dehydrogenase / alcohol dehydrogenase: E4191_14880.
- trans-3-Chloroallyl aldehyde <=> trans-3-Chloroacrylic acid. trans-3-Chloroallyl aldehyde + H2O <=> trans-3-Chloroacrylic acid + 2 H+ (R05237, EC 1.2.1.3). Catalysed by aldehyde dehydrogenase (NAD+): E4191_01375, E4191_03015, E4191_20270.
- cis-3-Chloro-2-propene-1-ol <=> cis-3-Chloroallyl aldehyde. cis-3-Chloro-2-propene-1-ol + NAD+ <=> cis-3-Chloroallyl aldehyde + NADH + H+ (R05234, EC 1.1.1.1). Catalysed by S-(hydroxymethyl)glutathione dehydrogenase / alcohol dehydrogenase: E4191_14880.
- cis-3-Chloroallyl aldehyde <=> cis-3-Chloroacrylic acid. cis-3-Chloroallyl aldehyde + H2O <=> cis-3-Chloroacrylic acid + 2 H+ (R05238, EC 1.2.1.3). Catalysed by aldehyde dehydrogenase (NAD+): E4191_01375, E4191_03015, E4191_20270.
- Phenylpropanoate <=> cis-3-(Carboxy-ethyl)-3,5-cyclo-hexadiene-1,2-diol. Phenylpropanoate + Oxygen + NADH + H+ <=> cis-3-(Carboxy-ethyl)-3,5-cyclo-hexadiene-1,2-diol + NAD+ (R06782, EC 1.14.12.19). Catalysed by 3-phenylpropionate/trans-cinnamate dioxygenase ferredoxin reductase component: E4191_02335, E4191_19255.
- cis-2-Chloro-4-carboxymethylenebut-2-en-1,4-olide <=> 2-Chloromaleylacetate. cis-2-Chloro-4-carboxymethylenebut-2-en-1,4-olide + H2O <=> 2-Chloromaleylacetate (R05511, EC 3.1.1.45). Catalysed by carboxymethylenebutenolidase: E4191_17845.
- trans-4-Carboxymethylenebut-2-en-4-olide <=> 2-Maleylacetate. trans-4-Carboxymethylenebut-2-en-4-olide + H2O <=> 2-Maleylacetate (R06838, EC 3.1.1.45). Catalysed by carboxymethylenebutenolidase: E4191_17845.
- D-Mannonate <=> 2-Dehydro-3-deoxy-D-gluconate. D-Mannonate <=> 2-Dehydro-3-deoxy-D-gluconate + H2O (R05606, EC 4.2.1.8). Catalysed by mannonate dehydratase: uxuA (E4191_19990).
- (4S,7R)-4-Isopropenyl-7-methyl-2-oxo-oxepanone <=> (3S)-6-Hydroxy-3-isopropenyl-heptanoate. (4S,7R)-4-Isopropenyl-7-methyl-2-oxo-oxepanone + H2O <=> (3S)-6-Hydroxy-3-isopropenyl-heptanoate (R06392, EC 3.1.1.83). Catalysed by epsilon-lactone hydrolase: E4191_03985.
- 2,5-Dichloro-carboxymethylenebut-2-en-4-olide <=> 2,5-Dichloro-4-oxohex-2-enedioate. 2,5-Dichloro-carboxymethylenebut-2-en-4-olide + H2O <=> 2,5-Dichloro-4-oxohex-2-enedioate (R06835, EC 3.1.1.45). Catalysed by carboxymethylenebutenolidase: E4191_17845.
- 1-Hydroxymethylnaphthalene <=> 1-Naphthaldehyde. 1-Hydroxymethylnaphthalene + NAD+ <=> 1-Naphthaldehyde + NADH + H+ (R06917, EC 1.1.1.1). Catalysed by S-(hydroxymethyl)glutathione dehydrogenase / alcohol dehydrogenase: E4191_14880.
- (2-Naphthyl)methanol <=> 2-Naphthaldehyde. (2-Naphthyl)methanol + NAD+ <=> 2-Naphthaldehyde + NADH + H+ (R06927, EC 1.1.1.1). Catalysed by S-(hydroxymethyl)glutathione dehydrogenase / alcohol dehydrogenase: E4191_14880.
- 2-Phenylacetamide <=> Phenylacetic acid. 2-Phenylacetamide + H2O <=> Phenylacetic acid + Ammonia (R02540, EC 3.5.1.4). Catalysed by amidase: E4191_03860, E4191_20045, E4191_20055, E4191_20115.
- Benzamide <=> Benzoate. Benzamide + H2O <=> Benzoate + Ammonia (R05590, EC 3.5.1.4). Catalysed by amidase: E4191_03860, E4191_20045, E4191_20055, E4191_20115.
- 2-Fluorobenzoate <=> 2-Fluorocyclohexadiene-cis,cis-1,2-diol-1-carboxylate. 2-Fluorobenzoate + NADH + H+ + Oxygen <=> 2-Fluorocyclohexadiene-cis,cis-1,2-diol-1-carboxylate + NAD+ (R08100, EC 1.14.12.10). Catalysed by benzoate/toluate 1,2-dioxygenase subunit alpha: benA; benzoate/toluate 1,2-dioxygenase subunit beta: benB.
- 2-Fluorobenzoate <=> 6-Fluorocyclohexadiene-cis,cis-1,2-diol-1-carboxylate. 2-Fluorobenzoate + NADH + H+ + Oxygen <=> 6-Fluorocyclohexadiene-cis,cis-1,2-diol-1-carboxylate + NAD+ (R08101, EC 1.14.12.10). Catalysed by benzoate/toluate 1,2-dioxygenase subunit alpha: benA; benzoate/toluate 1,2-dioxygenase subunit beta: benB.
- 5-Fluoromuconolactone <=> 2-Maleylacetate. 5-Fluoromuconolactone + H2O <=> 2-Maleylacetate + Hydrofluoric acid (R08120, EC 3.1.1.45). Catalysed by carboxymethylenebutenolidase: E4191_17845.
- 3-Fluoro-cis,cis-muconate <=> 4-Fluoromuconolactone (R08116, EC 5.5.1.1). Catalysed by muconate cycloisomerase: E4191_03940.
- 4-Fluoromuconolactone <=> 2-Maleylacetate. 4-Fluoromuconolactone + H2O <=> 2-Maleylacetate + Hydrofluoric acid (R08121, EC 3.1.1.45). Catalysed by carboxymethylenebutenolidase: E4191_17845.
- 3-Fluorobenzoate <=> 3-Fluorocyclohexadiene-cis,cis-1,2-diol-1-carboxylate. 3-Fluorobenzoate + NADH + Oxygen + H+ <=> 3-Fluorocyclohexadiene-cis,cis-1,2-diol-1-carboxylate + NAD+ (R08108, EC 1.14.12.10). Catalysed by benzoate/toluate 1,2-dioxygenase subunit alpha: benA; benzoate/toluate 1,2-dioxygenase subunit beta: benB.
- 3-Fluorobenzoate <=> 5-Fluorocyclohexadiene-cis,cis-1,2-diol-1-carboxylate. 3-Fluorobenzoate + NADH + H+ + Oxygen <=> 5-Fluorocyclohexadiene-cis,cis-1,2-diol-1-carboxylate + NAD+ (R08109, EC 1.14.12.10). Catalysed by benzoate/toluate 1,2-dioxygenase subunit alpha: benA; benzoate/toluate 1,2-dioxygenase subunit beta: benB.
- 4-Fluorobenzoate <=> 4-Fluorocyclohexadiene-cis,cis-1,2-diol-1-carboxylate. 4-Fluorobenzoate + NADH + H+ + Oxygen <=> 4-Fluorocyclohexadiene-cis,cis-1,2-diol-1-carboxylate + NAD+ (R08110, EC 1.14.12.10). Catalysed by benzoate/toluate 1,2-dioxygenase subunit alpha: benA; benzoate/toluate 1,2-dioxygenase subunit beta: benB.
- L-Fucose <=> L-Fucono-1,5-lactone. L-Fucose + NAD+ <=> L-Fucono-1,5-lactone + NADH + H+ (R08926, EC 1.1.1.122). Catalysed by D-threo-aldose 1-dehydrogenase: E4191_20785.
- L-Fucono-1,5-lactone <=> L-Fuconate. L-Fucono-1,5-lactone + H2O <=> L-Fuconate (R10689, EC 3.1.1.120). Catalysed by L-fucono-1,5-lactonase: E4191_20780.
- 2-Dehydro-3-deoxy-L-fuconate <=> 2,4-Diketo-3-deoxy-L-fuconate. 2-Dehydro-3-deoxy-L-fuconate + NAD+ <=> 2,4-Diketo-3-deoxy-L-fuconate + NADH + H+ (R10690, EC 1.1.1.434). Catalysed by 2-dehydro-3-deoxy-L-fuconate 4-dehydrogenase: E4191_20820.
- 2,3,5-Trichlorodienelactone <=> 2,3,5-Trichloromaleylacetate. 2,3,5-Trichlorodienelactone + H2O <=> 2,3,5-Trichloromaleylacetate (R09136, EC 3.1.1.45). Catalysed by carboxymethylenebutenolidase: E4191_17845.
- 3-Chloro-2-methyldienelactone <=> 3-Chloro-2-methylmaleylacetate. 3-Chloro-2-methyldienelactone + H2O <=> 3-Chloro-2-methylmaleylacetate (R09220, EC 3.1.1.45). Catalysed by carboxymethylenebutenolidase: E4191_17845.
- 2-Chloro-5-methyl-cis-dienelactone <=> 2-Chloro-5-methylmaleylacetate. 2-Chloro-5-methyl-cis-dienelactone + H2O <=> 2-Chloro-5-methylmaleylacetate (R09222, EC 3.1.1.45). Catalysed by carboxymethylenebutenolidase: E4191_17845.
- 1D-chiro-Inositol <=> 1-Keto-D-chiro-inositol. 1D-chiro-Inositol + NAD+ <=> 1-Keto-D-chiro-inositol + NADH + H+ (R09951, EC 1.1.1.369). Catalysed by myo-inositol 2-dehydrogenase / D-chiro-inositol 1-dehydrogenase: E4191_14025, E4191_23505.
- 1-Keto-D-chiro-inositol <=> 2,4,6/3,5-Pentahydroxycyclohexanone (R09952, EC 5.3.99.11). Catalysed by 2-keto-myo-inositol isomerase: E4191_23510.
- Epiandrosterone <=> 5alpha-Androstane-3,17-dione. Epiandrosterone + NAD+ <=> 5alpha-Androstane-3,17-dione + NADH + H+ (R09956, EC 1.1.1.51). Catalysed by 3(or 17)beta-hydroxysteroid dehydrogenase: E4191_06175.
- Dehydroepiandrosterone <=> 5-Androstene-3,17-dione. Dehydroepiandrosterone + NAD+ <=> 5-Androstene-3,17-dione + NADH + H+ (R09957, EC 1.1.1.51). Catalysed by 3(or 17)beta-hydroxysteroid dehydrogenase: E4191_06175.
- Oxamate <=> Ammonia + Oxalate. Oxamate + H2O <=> Oxalate + Ammonia (R11617, EC 3.5.1.126). Catalysed by oxamate amidohydrolase: E4191_20105.

[Other genes on the map]
- kduI (E4191_09815): 5-dehydro-4-deoxy-D-glucuronate isomerase [K01815; EC 5.3.1.17]
- E4191_20775: ribose ABC transporter [K02431; EC 5.1.3.29]
- E4191_09820: cupin domain-containing protein [K26933; EC 4.2.99.25]
- E4191_19180: 3-keto-5-aminohexanoate cleavage protein [K27848; EC 2.3.1.318]

This pathway is Microbial metabolism in diverse environments - Paracoccus liaowanqingii.
KEGG pathway plia01120

[Modules complete in this genome]
- Ectoine biosynthesis, aspartate => ectoine (M00033)
- Pentose phosphate pathway (Pentose phosphate cycle) (M00004)
- Pentose phosphate pathway, oxidative phase, glucose-6P => ribulose-5P (M00006)
- Pentose phosphate pathway, non-oxidative phase, fructose-6P => ribose-5P (M00007)
- Entner-Doudoroff pathway, glucose-6P => glyceraldehyde-3P + pyruvate (M00008)
- Ethylmalonyl pathway (M00373)
- Assimilatory nitrate reduction, nitrate => ammonia (M00531)
- Reductive pentose phosphate cycle (Calvin cycle) (M00165)
- CAM (Crassulacean acid metabolism), light (M00169)
